A KEGG organism pathway
Organism: Babylonia areolata (ivory shell) (Eukaryotes > Animals > other Protostomes > Mollusks)
Projected from a reference pathway through KEGG orthologs, so not all of it need apply to this organism.
Only part of this genome's gene assignments is listed here. (part 2 of 2)

[Further reactions]
* ADP <=> ATP. ATP + H2O <=> ADP + Orthophosphate (R00086, EC 3.6.1.15). Catalysed by nucleoside-triphosphatase: 143295764.
* ATP + 1-Acylglycerol <=> ADP + 1-Acyl-sn-glycerol 3-phosphate (R02757, EC 2.7.1.94). Catalysed by acylglycerol kinase: 143283846.
* Links 1-Acylglycerol and Glycerol. 1-Acylglycerol + H2O <=> Glycerol + Fatty acid (R01351, EC 3.1.1.23). Catalysed by acylglycerol lipase: 143299979; abhydrolase domain-containing protein 16A: 143276000.
* Links D-Glyceraldehyde and D-Glycerate. D-Glyceraldehyde + NAD+ + H2O <=> D-Glycerate + NADH + H+ (R01752, EC 1.2.1.3). Catalysed by aldehyde dehydrogenase family 9 member A1: 143275282; aldehyde dehydrogenase family 7 member A1: 143281954.
* 1,2-Diacyl-sn-glycerol <=> Phosphatidate. Phosphatidate + H2O <=> 1,2-Diacyl-sn-glycerol + Orthophosphate (R02239, EC 3.1.3.4). Catalysed by diacylglycerol diphosphate phosphatase / phosphatidate phosphatase: 143293652.
* Phosphatidylethanolamine <=> Phosphatidate. Phosphatidylethanolamine + H2O <=> Ethanolamine + Phosphatidate (R02051, EC 3.1.4.4). Catalysed by phospholipase D3/4: 143280774.
* Phosphatidylcholine <=> Phosphatidate. Phosphatidylcholine + H2O <=> Phosphatidate + Choline (R01310, EC 3.1.4.4). Catalysed by phospholipase D3/4: 143280774.
* Phosphatidate <=> 1-Acyl-sn-glycerol 3-phosphate. Phosphatidate + CoA <=> 1-Acyl-sn-glycerol 3-phosphate + Acyl-CoA (R02241, EC 2.3.1.51). Catalysed by lysophosphatidate acyltransferase: 143276166; lysocardiolipin and lysophospholipid acyltransferase: 143281030; lysophosphatidic acid acyltransferase / lysophosphatidylinositol acyltransferase: 143297795; lysophosphatidiate acyltransferase: 143295119.
* 1,2-Diacyl-sn-glycerol <=> Phosphatidate. ATP + 1,2-Diacyl-sn-glycerol <=> ADP + Phosphatidate (R02240, EC 2.7.1.107). Catalysed by diacylglycerol kinase (ATP): 143283556.
* Links Triacylglycerol and 1,2-Diacyl-sn-glycerol. Triacylglycerol + CoA <=> 1,2-Diacyl-sn-glycerol + Acyl-CoA (R02251, EC 2.3.1.20). Catalysed by diacylglycerol O-acyltransferase 1: 143300132.
* Phosphatidylcholine <=> (9Z,12Z,15Z)-Octadecatrienoic acid. Phosphatidylcholine + H2O <=> 1-Acyl-sn-glycero-3-phosphocholine + (9Z,12Z,15Z)-Octadecatrienoic acid (R07859, EC 3.1.1.4). Catalysed by cytosolic phospholipase A2: 143275481; calcium-independent phospholipase A2: 143292694; HRAS-like suppressor 3: 143277005.
* Phosphatidylcholine <=> (9Z,12Z,15Z)-Octadecatrienoic acid. Phosphatidylcholine + H2O <=> 2-Acyl-sn-glycero-3-phosphocholine + (9Z,12Z,15Z)-Octadecatrienoic acid (R07860, EC 3.1.1.32). Catalysed by HRAS-like suppressor 3: 143277005.
* Phosphatidylethanolamine <=> 1,2-Diacyl-sn-glycerol. Phosphatidylethanolamine + H2O <=> 1,2-Diacyl-sn-glycerol + Ethanolamine phosphate (R02052, EC 3.1.4.62). Catalysed by ceramide phosphoethanolamine synthase / phosphatidylethanolamine phospholipase C: 143287548.
* Phosphatidylethanolamine <=> Phosphatidyl-N-methylethanolamine. S-Adenosyl-L-methionine + Phosphatidylethanolamine <=> S-Adenosyl-L-homocysteine + Phosphatidyl-N-methylethanolamine (R02056, EC 2.1.1.17). Catalysed by phosphatidylethanolamine/phosphatidyl-N-methylethanolamine N-methyltransferase: 143290150.
* Phosphatidyl-N-methylethanolamine <=> Phosphatidyl-N-dimethylethanolamine. S-Adenosyl-L-methionine + Phosphatidyl-N-methylethanolamine <=> S-Adenosyl-L-homocysteine + Phosphatidyl-N-dimethylethanolamine (R03424, EC 2.1.1.71). Catalysed by phosphatidylethanolamine/phosphatidyl-N-methylethanolamine N-methyltransferase: 143290150.
* Phosphatidyl-N-dimethylethanolamine <=> Phosphatidylcholine. S-Adenosyl-L-methionine + Phosphatidyl-N-dimethylethanolamine <=> S-Adenosyl-L-homocysteine + Phosphatidylcholine (R01320, EC 2.1.1.71). Catalysed by phosphatidylethanolamine/phosphatidyl-N-methylethanolamine N-methyltransferase: 143290150.
* Phosphatidylethanolamine <=> 1,2-Diacyl-sn-glycerol. CDP-ethanolamine + 1,2-Diacyl-sn-glycerol <=> CMP + Phosphatidylethanolamine (R02057, EC 2.7.8.1). Catalysed by ethanolaminephosphotransferase: 143295381; choline/ethanolamine phosphotransferase: 143286805.
* Phosphatidylserine <=> Phosphatidylethanolamine. Phosphatidylethanolamine + L-Serine <=> Phosphatidylserine + Ethanolamine (R07376, EC 2.7.8.29). Catalysed by phosphatidylserine synthase 2: 143286857.
* L-Ornithine <=> L-Glutamate 5-semialdehyde. L-Ornithine + 2-Oxoglutarate <=> L-Glutamate 5-semialdehyde + L-Glutamate (R00667, EC 2.6.1.13). Catalysed by ornithine--oxo-acid transaminase: 143293638.
* L-Ornithine <=> Putrescine. L-Ornithine <=> Putrescine + CO2 (R00670, EC 4.1.1.17). Catalysed by ornithine decarboxylase: 143279735.
* sn-Glycerol 3-phosphate <=> 1-Acyl-sn-glycerol 3-phosphate. sn-Glycerol 3-phosphate + Acyl-CoA <=> 1-Acyl-sn-glycerol 3-phosphate + CoA (R00851, EC 2.3.1.15). Catalysed by glycerol-3-phosphate O-acyltransferase 1/2: 143279464.
* 3,4-Dihydroxy-5-polyprenylbenzoate <=> 3-Methoxy-4-hydroxy-5-polyprenylbenzoate. 3,4-Dihydroxy-5-polyprenylbenzoate + S-Adenosyl-L-methionine <=> 3-Methoxy-4-hydroxy-5-polyprenylbenzoate + S-Adenosyl-L-homocysteine (R08771, EC 2.1.1.114). Catalysed by polyprenyldihydroxybenzoate methyltransferase / 3-demethylubiquinol 3-O-methyltransferase: 143297793.
* 3-Methoxy-4-hydroxy-5-polyprenylbenzoate <=> 2-Polyprenyl-6-methoxyphenol. 3-Methoxy-4-hydroxy-5-polyprenylbenzoate <=> 2-Polyprenyl-6-methoxyphenol + CO2 (R08772, EC 4.1.1.130). Catalysed by 4-hydroxy-3-methoxy-5-polyprenylbenzoate decarboxylase: 143289506.
* 2-Polyprenyl-6-methoxy-1,4-benzoquinone <=> 2-Polyprenyl-3-methyl-6-methoxy-1,4-benzoquinone. 2-Polyprenyl-6-methoxy-1,4-benzoquinone + S-Adenosyl-L-methionine <=> 2-Polyprenyl-3-methyl-6-methoxy-1,4-benzoquinone + S-Adenosyl-L-homocysteine (R08774). Catalysed by 2-methoxy-6-polyprenyl-1,4-benzoquinol methylase: 143302172.
* 2-Polyprenyl-3-methyl-5-hydroxy-6-methoxy-1,4-benzoquinone <=> Ubiquinone. 2-Polyprenyl-3-methyl-5-hydroxy-6-methoxy-1,4-benzoquinone + S-Adenosyl-L-methionine <=> Ubiquinone + S-Adenosyl-L-homocysteine (R08781, EC 2.1.1.64). Catalysed by polyprenyldihydroxybenzoate methyltransferase / 3-demethylubiquinol 3-O-methyltransferase: 143297793.
* 2-Polyprenyl-3-methyl-6-methoxy-1,4-benzoquinone <=> 2-Polyprenyl-3-methyl-5-hydroxy-6-methoxy-1,4-benzoquinone. 2-Polyprenyl-3-methyl-6-methoxy-1,4-benzoquinone + NADH + Oxygen <=> 2-Polyprenyl-3-methyl-5-hydroxy-6-methoxy-1,4-benzoquinone + NAD+ + H2O (R13408, EC 1.14.13.253). Catalysed by 3-demethoxyubiquinone 3-hydroxylase (NADH): 143283330.
* D-Fructose 6-phosphate <=> D-Fructose 1,6-bisphosphate. ATP + D-Fructose 6-phosphate <=> ADP + D-Fructose 1,6-bisphosphate (R00756, EC 2.7.1.11). Catalysed by 6-phosphofructokinase 1: 143277158.
* D-Glyceraldehyde 3-phosphate + D-Fructose 6-phosphate <=> D-Erythrose 4-phosphate + D-Xylulose 5-phosphate. D-Fructose 6-phosphate + D-Glyceraldehyde 3-phosphate <=> D-Erythrose 4-phosphate + D-Xylulose 5-phosphate (R01067, EC 2.2.1.1). Catalysed by transketolase: 143299403.
* D-Glyceraldehyde 3-phosphate + Sedoheptulose 7-phosphate <=> D-Xylulose 5-phosphate + D-Ribose 5-phosphate. Sedoheptulose 7-phosphate + D-Glyceraldehyde 3-phosphate <=> D-Ribose 5-phosphate + D-Xylulose 5-phosphate (R01641, EC 2.2.1.1). Catalysed by transketolase: 143299403.
* D-Fructose 6-phosphate <=> D-Fructose 1,6-bisphosphate. D-Fructose 1,6-bisphosphate + H2O <=> D-Fructose 6-phosphate + Orthophosphate (R00762, EC 3.1.3.11). Catalysed by fructose-1,6-bisphosphatase I: 143292848.
* 2-Oxoadipate <=> Glutaryl-CoA. 2-Oxoadipate + CoA + NAD+ <=> Glutaryl-CoA + CO2 + NADH + H+ (R01933, EC 1.2.1.-). Catalysed by dihydrolipoyl dehydrogenase: 143299680; 2-oxoglutarate dehydrogenase E2 component (dihydrolipoamide succinyltransferase): 143296735; 2-oxoadipate dehydrogenase E1 component: 143280981.
* Glutaryl-CoA <=> Crotonoyl-CoA. Glutaryl-CoA + Electron-transferring flavoprotein <=> Crotonoyl-CoA + Reduced electron-transferring flavoprotein + CO2 (R02488, EC 1.3.8.6). Catalysed by glutaryl-CoA dehydrogenase: 143279897.
* L-2-Aminoadipate 6-semialdehyde <=> N6-(L-1,3-Dicarboxypropyl)-L-lysine. N6-(L-1,3-Dicarboxypropyl)-L-lysine + NAD+ + H2O <=> L-Glutamate + L-2-Aminoadipate 6-semialdehyde + NADH + H+ (R02313, EC 1.5.1.9). Catalysed by alpha-aminoadipic semialdehyde synthase: 143299496.
* N6-(L-1,3-Dicarboxypropyl)-L-lysine <=> L-Lysine. N6-(L-1,3-Dicarboxypropyl)-L-lysine + NADP+ + H2O <=> L-Lysine + 2-Oxoglutarate + NADPH + H+ (R00716, EC 1.5.1.8). Catalysed by alpha-aminoadipic semialdehyde synthase: 143299496.
* L-2-Aminoadipate <=> L-2-Aminoadipate 6-semialdehyde. L-2-Aminoadipate 6-semialdehyde + NAD+ + H2O <=> L-2-Aminoadipate + NADH + H+ (R03102, EC 1.2.1.31). Catalysed by aldehyde dehydrogenase family 7 member A1: 143281954.
* L-2-Aminoadipate <=> L-2-Aminoadipate 6-semialdehyde. L-2-Aminoadipate 6-semialdehyde + NADP+ + H2O <=> L-2-Aminoadipate + NADPH + H+ (R03103, EC 1.2.1.31). Catalysed by aldehyde dehydrogenase family 7 member A1: 143281954.
* Cephalosporin C <=> (7R)-7-(5-Carboxy-5-oxopentanoyl)aminocephalosporinate. Cephalosporin C + H2O + Oxygen <=> (7R)-7-(5-Carboxy-5-oxopentanoyl)aminocephalosporinate + Ammonia + Hydrogen peroxide (R07400, EC 1.4.3.3). Catalysed by D-amino-acid oxidase: 143279845.
* L-Arginine <=> Urea + L-Ornithine. L-Arginine + H2O <=> L-Ornithine + Urea (R00551, EC 3.5.3.1). Catalysed by arginase: 143296167.
* L-Arginine <=> L-Citrulline. 2 L-Arginine + 4 Oxygen + 3 NADPH + 3 H+ <=> 2 Nitric oxide + 2 L-Citrulline + 3 NADP+ + 4 H2O (R00557, EC 1.14.13.39). Catalysed by nitric-oxide synthase, brain: 143275071.
* Propanoyl-CoA <=> (S)-Methylmalonyl-CoA. ATP + Propanoyl-CoA + HCO3- <=> ADP + Orthophosphate + (S)-Methylmalonyl-CoA (R01859, EC 6.4.1.3). Catalysed by propionyl-CoA carboxylase alpha subunit: 143289036; propionyl-CoA carboxylase beta subunit: 143275683.
* (S)-Malate <=> Fumarate. (S)-Malate <=> Fumarate + H2O (R01082, EC 4.2.1.2). Catalysed by fumarate hydratase, class I: 143287702; fumarate hydratase, class II: 143281044.
* D-Glucose 1-phosphate <=> alpha-D-Glucose 6-phosphate (R00959, EC 5.4.2.2). Catalysed by phosphoglucomutase / phosphopentomutase: 143299049.
* alpha-D-Glucose 6-phosphate <=> beta-D-Glucose 6-phosphate (R02739, EC 5.1.3.15, 5.3.1.9). Catalysed by glucose-6-phosphate 1-epimerase: 143281891; glucose-6-phosphate isomerase: 143285492.
* beta-D-Glucose 6-phosphate <=> D-Glucono-1,5-lactone 6-phosphate. beta-D-Glucose 6-phosphate + NADP+ <=> D-Glucono-1,5-lactone 6-phosphate + NADPH + H+ (R02736, EC 1.1.1.363, 1.1.1.49). Catalysed by hexose-6-phosphate dehydrogenase: 143301324.
* D-Glucono-1,5-lactone 6-phosphate <=> 6-Phospho-D-gluconate. D-Glucono-1,5-lactone 6-phosphate + H2O <=> 6-Phospho-D-gluconate (R02035, EC 3.1.1.31). Catalysed by 6-phosphogluconolactonase: 143289809; hexose-6-phosphate dehydrogenase: 143301324.
* 6-Phospho-D-gluconate <=> D-Ribulose 5-phosphate. 6-Phospho-D-gluconate + NADP+ <=> D-Ribulose 5-phosphate + CO2 + NADPH + H+ (R01528, EC 1.1.1.44). Catalysed by 6-phosphogluconate dehydrogenase: 143287742.
* 6-Phospho-D-gluconate <=> D-Ribulose 5-phosphate. 6-Phospho-D-gluconate + NAD+ <=> D-Ribulose 5-phosphate + CO2 + NADH + H+ (R10221, EC 1.1.1.343). Catalysed by 6-phosphogluconate dehydrogenase: 143287742.
* alpha-D-Glucose 6-phosphate <=> beta-D-Fructose 6-phosphate (R02740, EC 5.3.1.9). Catalysed by glucose-6-phosphate isomerase: 143285492.
* alpha-D-Glucose 6-phosphate <=> D-Fructose 6-phosphate (R13199, EC 5.3.1.9). Catalysed by glucose-6-phosphate isomerase: 143285492.
* D-Glucose 6-phosphate <=> D-Glucose. ATP + D-Glucose <=> ADP + D-Glucose 6-phosphate (R00299, EC 2.7.1.1). Catalysed by hexokinase: 143282901.
* D-Gluconic acid <=> 6-Phospho-D-gluconate. ATP + D-Gluconic acid <=> ADP + 6-Phospho-D-gluconate (R01737, EC 2.7.1.12). Catalysed by gluconokinase: 143297007.
* D-Glucose 6-phosphate <=> D-Fructose 6-phosphate (R00771, EC 5.3.1.9). Catalysed by glucose-6-phosphate isomerase: 143285492.
* D-Glucose 6-phosphate <=> 1D-myo-Inositol 3-phosphate (R07324, EC 5.5.1.4). Catalysed by myo-inositol-1-phosphate synthase: 143301516.
* 1D-myo-Inositol 3-phosphate <=> myo-Inositol. 1D-myo-Inositol 3-phosphate + H2O <=> myo-Inositol + Orthophosphate (R01187, EC 3.1.3.25). Catalysed by myo-inositol-1(or 4)-monophosphatase: 143285565.
* Starch <=> D-Glucose 1-phosphate. Starch + Orthophosphate <=> Amylose + D-Glucose 1-phosphate (R02111, EC 2.4.1.1). Catalysed by glycogen phosphorylase: 143296301.
* Starch <=> Maltose + Dextrin. Starch <=> Dextrin + Maltose (R02112, EC 3.2.1.1). Catalysed by alpha-amylase: 143275379, 143275385.
* Maltodextrin <=> Maltose. Maltodextrin + H2O <=> Maltose (R11262, EC 3.2.1.1). Catalysed by alpha-amylase: 143275379, 143275385.
* Succinate <=> Fumarate. Quinone + Succinate <=> Hydroquinone + Fumarate (R02164, EC 1.3.5.1). Catalysed by succinate dehydrogenase (ubiquinone) flavoprotein subunit: 143276799; succinate dehydrogenase (ubiquinone) iron-sulfur subunit: 143302093; succinate dehydrogenase (ubiquinone) membrane anchor subunit: 143293942.
* L-Threonine <=> Glycine. L-Threonine <=> Glycine + Acetaldehyde (R00751, EC 4.1.2.48). Catalysed by threonine aldolase: 143292711.
* L-Threonine <=> 2-Oxobutanoate. L-Threonine <=> 2-Oxobutanoate + Ammonia (R00996, EC 4.3.1.19). Catalysed by threonine dehydratase: 143280058; L-serine/L-threonine ammonia-lyase: 143288547.
* 9-cis-10'-Apo-beta-carotenal <=> Carlactone. 9-cis-10'-Apo-beta-carotenal + 2 Oxygen <=> Carlactone + (2E,4E,6E)-7-Hydroxy-4-methylhepta-2,4,6-trienal (R10558, EC 1.13.11.69). Catalysed by carlactone synthase / all-trans-10'-apo-beta-carotenal 13,14-cleaving dioxygenase: 143279561.
* Fe-coproporphyrin III <=> Coproporphyrin III. Fe-coproporphyrin III + 2 H+ <=> Coproporphyrin III + Fe2+ (R11329, EC 4.99.1.9). Catalysed by protoporphyrin/coproporphyrin ferrochelatase: 143277853.
* Aminofructose 6-phosphate <=> Iminoerythrose 4-phosphate. Aminofructose 6-phosphate + D-Ribose 5-phosphate <=> Iminoerythrose 4-phosphate + Sedoheptulose 7-phosphate (R06590, EC 2.2.1.1). Catalysed by transketolase: 143299403.
* AMP <=> ADP. ATP + AMP <=> 2 ADP (R00127, EC 2.7.4.3). Catalysed by adenylate kinase: 143297289.
* AMP <=> IMP. AMP + H2O <=> IMP + Ammonia (R00181, EC 3.5.4.6). Catalysed by AMP deaminase: 143291554.
* IMP <=> 1-(5'-Phosphoribosyl)-5-formamido-4-imidazolecarboxamide. IMP + H2O <=> 1-(5'-Phosphoribosyl)-5-formamido-4-imidazolecarboxamide (R01127, EC 3.5.4.10). Catalysed by phosphoribosylaminoimidazolecarboxamide formyltransferase / IMP cyclohydrolase: 143290351.
* Xanthosine 5'-phosphate <=> Xanthine. Xanthosine 5'-phosphate + Diphosphate <=> Xanthine + 5-Phospho-alpha-D-ribose 1-diphosphate (R02142, EC 2.4.2.8). Catalysed by hypoxanthine phosphoribosyltransferase: 143300773.
* Xanthosine 5'-phosphate <=> Xanthosine. Xanthosine 5'-phosphate + H2O <=> Xanthosine + Orthophosphate (R02719, EC 3.1.3.5). Catalysed by 5'-nucleotidase: 143283421.
* AMP <=> ADP. Nucleoside triphosphate + AMP <=> NDP + ADP (R00333, EC 2.7.4.10). Catalysed by nucleoside-triphosphate--adenylate kinase: 143279833.
* L-Asparagine <=> L-Aspartate. L-Asparagine + H2O <=> L-Aspartate + Ammonia (R00485, EC 3.5.1.1). Catalysed by L-asparaginase / beta-aspartyl-peptidase: 143281775.
* N-Acetylornithine <=> L-Ornithine. N-Acetylornithine + H2O <=> Acetate + L-Ornithine (R00669, EC 3.5.1.14). Catalysed by aminoacylase: 143284464.
* Ethanol <=> Acetaldehyde. Ethanol + NADP+ <=> Acetaldehyde + NADPH + H+ (R00746, EC 1.1.1.2). Catalysed by alcohol dehydrogenase (NADP+): 143293921.
* Ethanol <=> Acetaldehyde. Ethanol + NAD+ <=> Acetaldehyde + NADH + H+ (R00754, EC 1.1.1.1). Catalysed by S-(hydroxymethyl)glutathione dehydrogenase / alcohol dehydrogenase: 143281648.
* 5-Phosphoribosylamine <=> 5-Phospho-alpha-D-ribose 1-diphosphate. 5-Phosphoribosylamine + Diphosphate + L-Glutamate <=> L-Glutamine + 5-Phospho-alpha-D-ribose 1-diphosphate + H2O (R01072, EC 2.4.2.14). Catalysed by amidophosphoribosyltransferase: 143298747.
* L-Leucine <=> 4-Methyl-2-oxopentanoate. L-Leucine + 2-Oxoglutarate <=> 4-Methyl-2-oxopentanoate + L-Glutamate (R01090, EC 2.6.1.42). Catalysed by branched-chain amino acid aminotransferase: 143286597.
* Butanoyl-CoA <=> Crotonoyl-CoA. Butanoyl-CoA + FAD <=> FADH2 + Crotonoyl-CoA (R01175, EC 1.3.8.1, 1.3.8.7). Catalysed by butyryl-CoA dehydrogenase: 143288367; acyl-CoA dehydrogenase: 143275869; short-chain 2-methylacyl-CoA dehydrogenase: 143279334.
* alpha-D-Glucose <=> beta-D-Glucose (R01602, EC 5.1.3.3). Catalysed by aldose 1-epimerase: 143280787.
* beta-D-Glucose <=> beta-D-Glucose 6-phosphate. ATP + beta-D-Glucose <=> ADP + beta-D-Glucose 6-phosphate (R01600, EC 2.7.1.1). Catalysed by hexokinase: 143282901.
* alpha-D-Glucose <=> alpha-D-Glucose 6-phosphate. ATP + alpha-D-Glucose <=> ADP + alpha-D-Glucose 6-phosphate (R01786, EC 2.7.1.1). Catalysed by hexokinase: 143282901.
* (S)-3-Hydroxybutanoyl-CoA <=> Acetoacetyl-CoA. (S)-3-Hydroxybutanoyl-CoA + NAD+ <=> Acetoacetyl-CoA + NADH + H+ (R01975, EC 1.1.1.35). Catalysed by 3-hydroxyacyl-CoA dehydrogenase: 143294991; enoyl-CoA hydratase / 3-hydroxyacyl-CoA dehydrogenase / 3,2-trans-enoyl-CoA isomerase: 143275653.
* 2-Hexaprenyl-3-methyl-5-hydroxy-6-methoxy-1,4-benzoquinone <=> Ubiquinone-6. 2-Hexaprenyl-3-methyl-5-hydroxy-6-methoxy-1,4-benzoquinone + S-Adenosyl-L-methionine <=> Ubiquinone-6 + S-Adenosyl-L-homocysteine (R02175, EC 2.1.1.64). Catalysed by polyprenyldihydroxybenzoate methyltransferase / 3-demethylubiquinol 3-O-methyltransferase: 143297793.
* Bilirubin <=> Bilirubin beta-diglucuronide. 2 UDP-glucuronate + Bilirubin <=> 2 UDP + Bilirubin beta-diglucuronide (R02389, EC 2.4.1.17). Catalysed by glucuronosyltransferase: 143282264, 143291667, 143292053, 143294204.
* Bilirubin beta-diglucuronide <=> D-Urobilinogen. Bilirubin beta-diglucuronide + 2 H2O + 3 Reduced acceptor <=> D-Urobilinogen + 2 D-Glucuronate + 3 Acceptor (R04979, EC 3.2.1.31). Catalysed by beta-glucuronidase: 143288356.
* Bilirubin <=> Biliverdin. Bilirubin + NAD+ <=> Biliverdin + NADH + H+ (R02391, EC 1.3.1.24). Catalysed by biliverdin reductase: 143297828.
* Bilirubin <=> Biliverdin. Bilirubin + NADP+ <=> Biliverdin + NADPH + H+ (R02393, EC 1.3.1.24). Catalysed by biliverdin reductase: 143297828.
* Prunasin <=> Mandelonitrile. Prunasin + H2O <=> Mandelonitrile + D-Glucose (R02558, EC 3.2.1.21). Catalysed by beta-glucosidase: 143289951.
* Long-chain acyl-CoA <=> Long-chain fatty acid. Long-chain acyl-CoA + H2O <=> Long-chain fatty acid + CoA (R09450, EC 3.1.2.2). Catalysed by acyl-coenzyme A thioesterase 1/2/4: 143296680.
* Prunasin <=> Amygdalin. Prunasin + D-Glucose <=> Amygdalin + H2O (R02985, EC 3.2.1.21). Catalysed by beta-glucosidase: 143289951.
* (S)-3-Hydroxybutanoyl-CoA <=> Crotonoyl-CoA. (S)-3-Hydroxybutanoyl-CoA <=> Crotonoyl-CoA + H2O (R03026, EC 4.2.1.17). Catalysed by enoyl-CoA hydratase / 3-hydroxyacyl-CoA dehydrogenase / 3,2-trans-enoyl-CoA isomerase: 143275653; enoyl-CoA hydratase / long-chain 3-hydroxyacyl-CoA dehydrogenase: 143279934.
* (S)-2-Methylbutanoyl-CoA <=> 2-Methylbut-2-enoyl-CoA. (S)-2-Methylbutanoyl-CoA + Acceptor <=> 2-Methylbut-2-enoyl-CoA + Reduced acceptor (R03172, EC 1.3.8.1, 1.3.8.5, 1.3.8.7). Catalysed by butyryl-CoA dehydrogenase: 143288367; acyl-CoA dehydrogenase: 143275869; short-chain 2-methylacyl-CoA dehydrogenase: 143279334.
* Links (S)-2-Methylbutanoyl-CoA and CoA. (S)-2-Methylbutanoyl-CoA + Enzyme N6-(dihydrolipoyl)lysine <=> CoA + [Dihydrolipoyllysine-residue (2-methylpropanoyl)transferase] S-(2-methylbutanoyl)dihydrolipoyllysine (R03174, EC 2.3.1.168). Catalysed by 2-oxoisovalerate dehydrogenase E2 component (dihydrolipoyl transacylase): 143280059.
* Lathosterol <=> 5alpha-Cholest-8-en-3beta-ol (R03353, EC 5.3.3.5). Catalysed by cholestenol Delta-isomerase: 143285196.
* 5-Phosphoribosylamine <=> 5'-Phosphoribosylglycinamide. ATP + 5-Phosphoribosylamine + Glycine <=> ADP + Orthophosphate + 5'-Phosphoribosylglycinamide (R04144, EC 6.3.4.13). Catalysed by phosphoribosylamine--glycine ligase / phosphoribosylglycinamide formyltransferase / phosphoribosylformylglycinamidine cyclo-ligase: 143287479.
* 5'-Phosphoribosylglycinamide <=> 5'-Phosphoribosyl-N-formylglycinamide. 10-Formyltetrahydrofolate + 5'-Phosphoribosylglycinamide <=> Tetrahydrofolate + 5'-Phosphoribosyl-N-formylglycinamide (R04325, EC 2.1.2.2). Catalysed by phosphoribosylamine--glycine ligase / phosphoribosylglycinamide formyltransferase / phosphoribosylformylglycinamidine cyclo-ligase: 143287479.
* 5'-Phosphoribosyl-N-formylglycinamide <=> 2-(Formamido)-N1-(5'-phosphoribosyl)acetamidine. ATP + 5'-Phosphoribosyl-N-formylglycinamide + L-Glutamine + H2O <=> ADP + Orthophosphate + 2-(Formamido)-N1-(5'-phosphoribosyl)acetamidine + L-Glutamate (R04463, EC 6.3.5.3). Catalysed by phosphoribosylformylglycinamidine synthase: 143283675.
* 2-(Formamido)-N1-(5'-phosphoribosyl)acetamidine <=> Aminoimidazole ribotide. ATP + 2-(Formamido)-N1-(5'-phosphoribosyl)acetamidine <=> ADP + Orthophosphate + Aminoimidazole ribotide (R04208, EC 6.3.3.1). Catalysed by phosphoribosylamine--glycine ligase / phosphoribosylglycinamide formyltransferase / phosphoribosylformylglycinamidine cyclo-ligase: 143287479.
* 1-(5-Phospho-D-ribosyl)-5-amino-4-imidazolecarboxylate <=> Aminoimidazole ribotide. 1-(5-Phospho-D-ribosyl)-5-amino-4-imidazolecarboxylate <=> Aminoimidazole ribotide + CO2 (R04209, EC 4.1.1.21). Catalysed by phosphoribosylaminoimidazole carboxylase / phosphoribosylaminoimidazole-succinocarboxamide synthase: 143283655.
* 1-(5-Phospho-D-ribosyl)-5-amino-4-imidazolecarboxylate <=> 1-(5'-Phosphoribosyl)-5-amino-4-(N-succinocarboxamide)-imidazole. ATP + 1-(5-Phospho-D-ribosyl)-5-amino-4-imidazolecarboxylate + L-Aspartate <=> ADP + Orthophosphate + 1-(5'-Phosphoribosyl)-5-amino-4-(N-succinocarboxamide)-imidazole (R04591, EC 6.3.2.6). Catalysed by phosphoribosylaminoimidazole carboxylase / phosphoribosylaminoimidazole-succinocarboxamide synthase: 143283655.
* 1-(5'-Phosphoribosyl)-5-amino-4-(N-succinocarboxamide)-imidazole <=> 1-(5'-Phosphoribosyl)-5-amino-4-imidazolecarboxamide. 1-(5'-Phosphoribosyl)-5-amino-4-(N-succinocarboxamide)-imidazole <=> Fumarate + 1-(5'-Phosphoribosyl)-5-amino-4-imidazolecarboxamide (R04559, EC 4.3.2.2). Catalysed by adenylosuccinate lyase: 143288373.
* 1-(5'-Phosphoribosyl)-5-amino-4-imidazolecarboxamide <=> 1-(5'-Phosphoribosyl)-5-formamido-4-imidazolecarboxamide. 10-Formyltetrahydrofolate + 1-(5'-Phosphoribosyl)-5-amino-4-imidazolecarboxamide <=> Tetrahydrofolate + 1-(5'-Phosphoribosyl)-5-formamido-4-imidazolecarboxamide (R04560, EC 2.1.2.3). Catalysed by phosphoribosylaminoimidazolecarboxamide formyltransferase / IMP cyclohydrolase: 143290351.
* (2S,3S)-3-Hydroxy-2-methylbutanoyl-CoA <=> 2-Methylacetoacetyl-CoA. (2S,3S)-3-Hydroxy-2-methylbutanoyl-CoA + NAD+ <=> 2-Methylacetoacetyl-CoA + NADH + H+ (R04203, EC 1.1.1.178, 1.1.1.35). Catalysed by 3-hydroxyacyl-CoA dehydrogenase: 143294991; enoyl-CoA hydratase / 3-hydroxyacyl-CoA dehydrogenase / 3,2-trans-enoyl-CoA isomerase: 143275653; 3-hydroxyacyl-CoA dehydrogenase / 3-hydroxy-2-methylbutyryl-CoA dehydrogenase: 143299448.
* (2S,3S)-3-Hydroxy-2-methylbutanoyl-CoA <=> 2-Methylbut-2-enoyl-CoA. (2S,3S)-3-Hydroxy-2-methylbutanoyl-CoA <=> 2-Methylbut-2-enoyl-CoA + H2O (R04204, EC 4.2.1.17). Catalysed by enoyl-CoA hydratase / 3-hydroxyacyl-CoA dehydrogenase / 3,2-trans-enoyl-CoA isomerase: 143275653; enoyl-CoA hydratase / long-chain 3-hydroxyacyl-CoA dehydrogenase: 143279934.
* Chlorophyllide <=> Chlorophyll a. Chlorophyll a + H2O <=> Chlorophyllide + Phytol (R05618, EC 3.1.1.14). Catalysed by chlorophyllase: 143283262.
* Chlorophyllide b <=> Chlorophyll b. Chlorophyll b + H2O <=> Chlorophyllide b + Phytol (R09068, EC 3.1.1.14). Catalysed by chlorophyllase: 143283262.
* Lathosterol <=> 7-Dehydrocholesterol. Lathosterol + 2 Ferrocytochrome b5 + Oxygen + 2 H+ <=> 7-Dehydrocholesterol + 2 Ferricytochrome b5 + 2 H2O (R07215, EC 1.14.19.20). Catalysed by Delta7-sterol 5-desaturase: 143291591.
* 1,7-Dimethylxanthine <=> Caffeine. Caffeine + NADPH + Oxygen + H+ <=> 1,7-Dimethylxanthine + NADP+ + Formaldehyde + H2O (R07939, EC 1.14.14.1). Catalysed by cytochrome P450 family 1 subfamily A2: 143275233.
* 1,7-Dimethylxanthine <=> 1,7-Dimethyluric acid. 1,7-Dimethylxanthine + Oxygen + H2O <=> 1,7-Dimethyluric acid + Hydrogen peroxide (R07977, EC 1.17.3.2). Catalysed by xanthine dehydrogenase/oxidase: 143281133, 143281452, 143293041, 143294357, 143296016.
* Very-long-chain (3R)-3-hydroxyacyl-CoA <=> Very-long-chain 3-oxoacyl-CoA. Very-long-chain (3R)-3-hydroxyacyl-CoA + NADP+ <=> Very-long-chain 3-oxoacyl-CoA + NADPH + H+ (R10826, EC 1.1.1.330). Catalysed by 17beta-estradiol 17-dehydrogenase / very-long-chain 3-oxoacyl-CoA reductase: 143301329, 143301445.
* Very-long-chain trans-2,3-dehydroacyl-CoA <=> Very-long-chain acyl-CoA. Very-long-chain acyl-CoA + NADP+ <=> Very-long-chain trans-2,3-dehydroacyl-CoA + NADPH + H+ (R10828, EC 1.3.1.93). Catalysed by very-long-chain enoyl-CoA reductase: 143280034.
* UDP-glucose <=> Amylose. UDP-glucose + Amylose <=> UDP + Amylose (R00292, EC 2.4.1.11). Catalysed by glycogen synthase: 143286964.
* D-Fructose <=> D-Fructose 6-phosphate. ATP + D-Fructose <=> ADP + D-Fructose 6-phosphate (R00760, EC 2.7.1.1). Catalysed by hexokinase: 143282901.
* Sucrose <=> D-Fructose. Sucrose + H2O <=> D-Fructose + D-Glucose (R00801, EC 3.2.1.10, 3.2.1.20, 3.2.1.48). Catalysed by sucrase-isomaltase: 143289111; lysosomal alpha-glucosidase: 143287103.
* (S)-3-Methyl-2-oxopentanoic acid + Enzyme N6-(lipoyl)lysine <=> [Dihydrolipoyllysine-residue (2-methylpropanoyl)transferase] S-(2-methylbutanoyl)dihydrolipoyllysine + CO2 (R04225, EC 1.2.4.4). Catalysed by 2-oxoisovalerate dehydrogenase E1 component subunit alpha: 143295958.
* Episterol + 2 Ferrocytochrome b5 + Oxygen + 2 H+ <=> 5,7,24(28)-Ergostatrienol + 2 Ferricytochrome b5 + 2 H2O (R07505). Catalysed by Delta7-sterol 5-desaturase: 143291591.
* Enzyme N6-(dihydrolipoyl)lysine + NAD+ <=> Enzyme N6-(lipoyl)lysine + NADH + H+ (R07618, EC 1.8.1.4). Catalysed by dihydrolipoyl dehydrogenase: 143299680.

[Other genes on the map]
* 143280157: inositol monophosphatase 3-like [K15759; EC 3.1.3.7]
* 143295311: inositol monophosphatase 3-like [K15759; EC 3.1.3.7]

The pathway described above: Biosynthesis of secondary metabolites - Babylonia areolata (ivory shell)
KEGG pathway barl01110

[Modules complete in this genome]
* C10-C20 isoprenoid biosynthesis, non-plant eukaryotes (M00367)
* C5 isoprenoid biosynthesis, mevalonate pathway (M00095)
* Heme biosynthesis, animals and fungi, glycine => heme (M00868)
